One subsystem of Path2Models BMID000000141675, a genome-scale metabolic model of Streptomyces sp. SirexAA-E: 19 reactions and 24 genes.
The model assigns no subsystems; reactions are grouped by the KEGG pathway of their KEGG reaction, so a group may be only a fragment of its pathway. Arrows are two-way because the pipeline did not curate directions.

1. 4-hydroxy-3-polyprenylbenzoate carboxy-lyase, EC 4.1.1.-
   H(+) + 4-Hydroxy-3-polyprenylbenzoate ⇌ CO(2) + 2-Polyprenylphenol  (intracellular)
   Genes: SACTE_2717 or SACTE_2720

2. 3-octaprenyl-4-hydroxybenzoate carboxy-lyase, EC 4.1.1.-
   H(+) + 4-hydroxy-3-octaprenylbenzoate ⇌ CO(2) + 2-octaprenylphenol  (intracellular)
   Genes: SACTE_2717 or SACTE_2720 or MetaCyc_GHMW_2757_MONOMER or MetaCyc_GHMW_2760_MONOMER

3. R04987, EC 1.14.13.-
   3-(all-trans-octaprenyl)benzene-1,2-diol + H2O + NADP(+) ⇌ H(+) + 2-octaprenylphenol + dioxygen + NADPH  (intracellular)

4. 4-Hydroxyphenylpyruvate:oxygen oxidoreductase (hydroxylating,decarboxylating), EC 1.13.11.27
   CO(2) + homogentisate ⇌ 3-(4-hydroxyphenyl)pyruvate + dioxygen  (intracellular)
   Genes: SACTE_2403 or MetaCyc_GHMW_2434_MONOMER

5. L-tyrosine:2-oxoglutarate aminotransferase, EC 2.6.1.1, 2.6.1.5, 2.6.1.57, 2.6.1.9
   2-oxoglutarate + L-tyrosine zwitterion ⇌ 3-(4-hydroxyphenyl)pyruvate + L-glutamate  (intracellular)
   Genes: SACTE_1480 or SACTE_3365

6. chorismate hydroxymutase, EC 5.4.4.2, 5.4.99.6
   chorismate(2-) ⇌ isochorismate(2-)  (intracellular)
   Genes: SACTE_6074 or SACTE_6304 or SACTE_0732 or SACTE_1758 or MetaCyc_GHMW_6159_MONOMER or MetaCyc_GHMW_6389_MONOMER or MetaCyc_GHMW_1774_MONOMER

7. R06859, EC 2.1.1.163
   H(+) + Phylloquinone + S-adenosyl-L-homocysteine ⇌ S-adenosyl-L-methionine + demethylphylloquinone  (intracellular)
   Genes: SACTE_3871

8. S-adenosyl-L-methione:demethylmenaquinone methyltransferase, EC 2.1.1.163
   H(+) + S-adenosyl-L-homocysteine + Menaquinone ⇌ S-adenosyl-L-methionine + 2-Demethylmenaquinone  (intracellular)
   Genes: SACTE_3871

9. R08774, EC 2.1.1.201
   S-adenosyl-L-homocysteine + 2-Polyprenyl-3-methyl-6-methoxy-1,4-benzoquinone ⇌ S-adenosyl-L-methionine + 2-Polyprenyl-6-methoxy-1,4-benzoquinone  (intracellular)
   Genes: SACTE_3871

10. methyltransferase, EC 2.1.1.163, 2.1.1.201
   H(+) + S-adenosyl-L-homocysteine + 2-Octaprenyl-3-methyl-6-methoxy-1,4-benzoquinone ⇌ S-adenosyl-L-methionine + 6-methoxy-2-octaprenyl-1,4-benzoquinone  (intracellular)
   Genes: SACTE_3871

11. S-adenosyl-L-methionine:3-(all-trans-octaprenyl)benzene-1,2-diol 2-O-methyltransferase, EC 2.1.1.222, 2.1.1.64
   H(+) + 2-methoxy-6-(all-trans-octaprenyl)phenol + S-adenosyl-L-homocysteine ⇌ S-adenosyl-L-methionine + 3-(all-trans-octaprenyl)benzene-1,2-diol  (intracellular)
   Genes: MetaCyc_GHMW_4098_MONOMER

12. NADH:menaquinone oxidoreductase, EC 1.6.5.2
   H(+) + NADH(2-) + Menaquinone ⇌ NAD(+) + Menaquinol  (intracellular)
   Genes: SACTE_5530

13. NADH:phylloquinone oxidoreductase, EC 1.6.5.2
   H(+) + NADH(2-) + Phylloquinone ⇌ phyllohydroquinone + NAD(+)  (intracellular)
   Genes: SACTE_5530

14. futalosine ribohydrolase, EC 3.2.2.26
   H2O + futalosine ⇌ hypoxanthine + dehypoxanthine futalosinate  (intracellular)
   Genes: MetaCyc_GHMW_3833_MONOMER

15. R08588, EC 1.21.-.-
   2 H(+) + cyclic dehypoxanthinylfutalosinate ⇌ dehypoxanthine futalosinate  (intracellular)
   Genes: MetaCyc_GHMW_3936_MONOMER

16. Polyisopentenylpyrolinate:4-hydroxybenzoate nonaprenyltransferase, EC 2.5.1.-, 2.5.1.39
   H(+) + diphosphate(3-) + 4-Hydroxy-3-polyprenylbenzoate ⇌ 4-hydroxybenzoate + all-trans-Polyprenyl diphosphate  (intracellular)
   Genes: SACTE_2719 or SACTE_5745

17. all-trans-octaprenyl-diphosphate:4-hydroxybenzoate 3-octaprenyltransferase, EC 2.5.1.-, 2.5.1.39
   4-hydroxybenzoate + all-trans-Octaprenyl diphosphate ⇌ diphosphate(3-) + 4-hydroxy-3-octaprenylbenzoate  (intracellular)
   Genes: SACTE_2719 or SACTE_5745 or MetaCyc_GHMW_5827_MONOMER

18. solanesyl-diphosphate:4-hydroxybenzoate nonaprenyltransferase, EC 2.5.1.39
   H(+) + diphosphate(3-) + nonaprenyl-4-hydroxybenzoate ⇌ 4-hydroxybenzoate + Solanesyl diphosphate  (intracellular)

19. R05616, EC 2.5.1.-, 2.5.1.39
   all-trans-Hexaprenyl diphosphate + 4-hydroxybenzoate ⇌ diphosphate(3-) + 3-hexaprenyl-4-hydroxybenzoate  (intracellular)
   Genes: MetaCyc_GHMW_2759_MONOMER

Genes: SACTE_2717, SACTE_2720, MetaCyc_GHMW_2757_MONOMER, MetaCyc_GHMW_2760_MONOMER, SACTE_6074, SACTE_6304, SACTE_0732, SACTE_1758, MetaCyc_GHMW_6159_MONOMER, MetaCyc_GHMW_6389_MONOMER, MetaCyc_GHMW_1774_MONOMER, SACTE_2403, MetaCyc_GHMW_2434_MONOMER, SACTE_2719, SACTE_5745, MetaCyc_GHMW_5827_MONOMER, SACTE_3871, SACTE_5530, SACTE_1480, SACTE_3365, MetaCyc_GHMW_3833_MONOMER, MetaCyc_GHMW_4098_MONOMER, MetaCyc_GHMW_3936_MONOMER, MetaCyc_GHMW_2759_MONOMER

Subsystem: Ubiquinone and other terpenoid-quinone biosynthesis